AGORA2 Salmonella enterica subsp enterica serovar Saintpaul str SARA23: Nucleotide interconversion
Organism: Salmonella enterica subsp enterica serovar Saintpaul str SARA23
85 reactions and 69 genes.

- 2,3-cyclic UMP(1-) + H2O -> 3-UMP(2-) + H+ in the cytosol. 2,3-Cyclic UMP 3-nucleotidohydrolase (EC 3.1.4.16), encoded by SESPA_RS08035.
- 2,3-Cyclic CMP + H2O -> 3-cmp + H+ in the cytosol. 2,3-Cyclic CMP 3-nucleotidohydrolase (EC 3.1.4.16), encoded by SESPA_RS08035.
- 2,3-Cyclic AMP + H2O -> 3-AMP(2-) + H+ in the cytosol. 2,3-Cyclic AMP 3-nucleotidohydrolase (EC 3.1.4.16), encoded by SESPA_RS08035.
- 2,3-Cyclic GMP + H2O -> 3-GMP + H+ in the cytosol. 2,3-Cyclic GMP 3-nucleotidohydrolase (EC 3.1.4.16), encoded by SESPA_RS08035.
- AMP + ATP <-> 2 ADP in the cytosol. Adenylate Kinase (EC 2.7.4.3), encoded by 439846.4.989_17.peg.
- AMP + GTP <-> ADP + GDP in the cytosol. Adentylate Kinase (GTP) (EC 2.7.4.10, 2.7.4.4), encoded by 439846.4.989_17.peg.
- ATP -> 3,5-cyclic AMP(1-) + Diphosphate in the cytosol. Adenylate Cyclase (EC 4.6.1.1), encoded by (WP_000281712.1 or SESPA_RS23405 or SESPA_RS26905) or (WP_000281712.1 or SESPA_RS26905 or SESPA_RS23405).
- 3,5-cyclic AMP(1-) + H2O -> AMP + H+ in the cytosol. 3, 5-Cyclic-Nucleotide Phosphodiesterase (EC 3.1.4.17, 3.1.4.53), encoded by SESPA_RS23310.
- ADPribose + H2O -> AMP + 2 H+ + alpha-D-Ribose 5-phosphate in the cytosol. ADPribose Diphosphatase (EC 3.6.1.13), encoded by SESPA_RS23320.
- AMP + H2O -> Adenine + alpha-D-Ribose 5-phosphate in the cytosol. AMP nucleosidase (EC 3.2.2.4), encoded by SESPA_RS18245 or WP_000428191.1.
- Adenosine + phosphate <-> Adenine + alpha-D-Ribose 1-phosphate in the cytosol. Purine-Nucleoside Phosphorylase (Adenosine) (EC 2.4.2.1), encoded by SESPA_RS08835 or SESPA_RS20220 or (WP_001119761.1 or WP_000224870.1).
- phosphate + xanthosine <-> alpha-D-Ribose 1-phosphate + Xanthine in the cytosol. Purine-Nucleoside Phosphorylase (Xanthosine) (EC 2.4.2.-, 2.4.2.1), encoded by SESPA_RS08835 or SESPA_RS20220 or (WP_000224870.1 or WP_001119761.1).
- P(1),P(4)-bis(5-adenosyl) tetraphosphate(4-) + H2O -> 2 ADP + 2 H+ in the cytosol. Ap4A hydrolase (EC 3.6.1.41), encoded by SESPA_RS09385.
- H2O + adenosine 3,5-bismonophosphate(4-) -> AMP + phosphate in the cytosol. 3, 5-Bisphosphate Nucleotidase (EC 3.1.3.7, 3.1.3.97), encoded by SESPA_RS08040 or WP_001241924.1.
- 3,5-Cyclic nucleotide + H2O <-> Nucleoside 5-phosphate in the cytosol. 3,5-Cyclic-nucleotide 5-nucleotidohydrolase, encoded by SESPA_RS23310.
- ATP + Cytidine -> ADP + CMP + H+ in the cytosol. ATPcytidine 5-Phosphotransferase (EC 2.7.1.213, 2.7.1.48), encoded by SESPA_RS18795 or WP_000132082.1 or (WP_000806789.1 or SESPA_RS22340).
- Cytidine + GTP -> CMP + GDP + H+ in the cytosol. cytidine kinase (GTP) (EC 2.7.1.213, 2.7.1.48), encoded by SESPA_RS18795 or WP_000132082.1 or (WP_000806789.1 or SESPA_RS22340).
- ATP + CMP <-> ADP + CDP in the cytosol. Cytidylate Kinase (CMP) (EC 2.7.4.14, 2.7.4.25), encoded by WP_000125006.1 or SESPA_RS13435.
- AMP + CTP <-> ADP + CDP in the cytosol. adenylate kinase (CTP), encoded by 439846.4.989_17.peg.
- ATP + CDP <-> ADP + CTP in the cytosol. Nucleoside-Diphosphate Kinase (ATP:CDP) (EC 2.7.4.6), encoded by SESPA_RS20680 or WP_000963846.1.
- CTP + H2O + H+ -> Ammonium + UTP in the cytosol. dCTP deaminase (EC 3.5.4.13), encoded by SESPA_RS18790 or WP_001234783.1.
- ATP + Ammonium + UTP -> ADP + CTP + 2 H+ + phosphate in the cytosol. CTP Synthase (NH3) (EC 6.3.4.2), encoded by SESPA_RS22225 or (SESPA_RS23830 or WP_000207648.1).
- CTP + Reduced thioredoxin -> dCTP + H2O + Oxidized thioredoxin in the cytosol. ribonucleoside-triphosphate reductase (CTP) (EC 1.17.4.2), encoded by SESPA_RS08270.
- AMP + dCTP <-> ADP + dCDP in the cytosol. adenylate kinase (dCTP), encoded by 439846.4.989_17.peg.
- ATP + dCMP <-> ADP + dCDP in the cytosol. Cytidylate Kinase (dCMP) (EC 2.7.4.13, 2.7.4.14, 2.7.4.25), encoded by SESPA_RS13435 or WP_000125006.1.
- ATP + dCDP <-> ADP + dCTP in the cytosol. Nucleoside-Diphosphate Kinase (ATP:dCDP) (EC 2.7.4.6), encoded by SESPA_RS20680 or WP_000963846.1.
- dCTP + H2O + H+ -> dUTP + Ammonium in the cytosol. dCTP deaminase (EC 3.5.4.13), encoded by WP_001234783.1 or SESPA_RS18790.
- AMP + dUTP <-> ADP + dUDP in the cytosol. adenylate kinase (dUTP), encoded by 439846.4.989_17.peg.
- ATP + dUDP <-> ADP + dUTP in the cytosol. Nucleoside-Diphosphate Kinase (ATP:dUDP) (EC 2.7.4.6), encoded by SESPA_RS20680 or WP_000963846.1.
- ATP + dUMP <-> ADP + dUDP in the cytosol. ATP:dUMP Phosphotransferase (EC 3.2.1.18), encoded by WP_000046966.1 or SESPA_RS25995.
- Cytidine + UTP -> CMP + H+ + UDP in the cytosol. UTPcytidine 5-phosphotransferase (EC 2.7.1.48), encoded by SESPA_RS18795 or WP_000132082.1 or (WP_000806789.1 or SESPA_RS22340).
- ATP + UDP <-> ADP + UTP in the cytosol. Nucleoside-Diphosphate Kinase (ATP:UDP) (EC 2.7.4.6), encoded by 439846.4.3072_16.peg.
- Reduced thioredoxin + UTP -> dUTP + H2O + Oxidized thioredoxin in the cytosol. ribonucleoside-triphosphate reductase (UTP) (EC 1.17.4.2), encoded by SESPA_RS08270.
- AMP + UTP <-> ADP + UDP in the cytosol. Uridine triphosphate:AMP phosphotransferase (EC 2.7.4.10), encoded by 439846.4.989_17.peg.
- CDP + Reduced thioredoxin -> dCDP + H2O + Oxidized thioredoxin in the cytosol. Ribonucleoside-Diphosphate Reductase (CDP) (EC 1.17.4.1), encoded by SESPA_RS19500 or (SESPA_RS21540 and SESPA_RS21535 and SESPA_RS21545) or SESPA_RS19495.
- ATP + dGMP <-> ADP + dGDP in the cytosol. Deoxyguanylate Kinase (dGMP:ATP) (EC 2.7.4.12, 2.7.4.13, 2.7.4.8), encoded by (SESPA_RS25995 or WP_000046966.1) or (WP_000046966.1 or SESPA_RS25995).
- AMP + dGTP <-> ADP + dGDP in the cytosol. adenylate kinase (dGTP), encoded by 439846.4.989_17.peg.
- ATP + dGDP <-> ADP + dGTP in the cytosol. Nucleoside-Diphosphate Kinase (ATP:dGDP) (EC 2.7.4.6), encoded by SESPA_RS20680 or WP_000963846.1.
- dGTP + H2O -> Deoxyguanosine + triphosphate(5-) in the cytosol. Nucleoside triphosphate tripolyhydrolase (EC 3.1.5.1), encoded by WP_000146444.1.
- AMP + triphosphate(5-) <-> ADP + Diphosphate in the cytosol. adenylate kinase (Inorganic triphosphate) (EC 2.7.4.3), encoded by WP_001220237.1 or SESPA_RS11265 or SESPA_RS28175.
- ATP + Deoxyuridine -> ADP + dUMP + H+ in the cytosol. Deoxyuridine Kinase (ATP:Deoxyuridine) (EC 2.7.1.145, 2.7.1.21), encoded by (WP_000068097.1 or SESPA_RS17040) or WP_001173663.1.
- dUMP + 5,10-Methylenetetrahydrofolate -> 7,8-Dihydrofolate + dTMP in the cytosol. Thymidylate Synthase (EC 2.1.1.45), encoded by 439846.4.3469_20.peg.
- ATP + dTMP -> ADP + dTDP in the cytosol. DTMP Kinase (EC 2.7.4.12, 2.7.4.13, 2.7.4.9), encoded by WP_000535399.1 or SESPA_RS14245.
- AMP + dTTP <-> ADP + dTDP in the cytosol. adenylate kinase (dTTP), encoded by 439846.4.989_17.peg.
- ATP + dTDP <-> ADP + dTTP in the cytosol. Nucleoside-Diphosphate Kinase (ATP:dTDP) (EC 2.7.4.6), encoded by SESPA_RS20680 or WP_000963846.1.
- Deoxyuridine + phosphate <-> 2-Deoxy-D-ribose 1-phosphate + uracil in the cytosol. Deoxyuridine Phosphorylase (EC 2.4.2.1, 2.4.2.2, 2.4.2.3, 2.4.2.4), encoded by SESPA_RS08835 or (WP_000224870.1 or WP_001119761.1).
- Guanosine 3-diphosphate 5-triphosphate + H2O -> H+ + phosphate + Guanosine 3,5-bis(diphosphate) in the cytosol. guanosine-5-triphosphate,3-diphosphate diphosphatase (EC 3.6.1.40), encoded by WP_001089448.1 or SESPA_RS26780.
- H2O + Guanosine 3,5-bis(diphosphate) -> GDP + Diphosphate in the cytosol. guanosine-3,5-bis(diphosphate) 3-diphosphatase (EC 3.1.7.2), encoded by SESPA_RS22245 or SESPA_RS26005.
- H2O + Inosine -> Hypoxanthine + D-ribose in the cytosol. Inosine hydrolase (EC 3.2.2.8), encoded by SESPA_RS09210.
- ATP + GDP <-> ADP + GTP in the cytosol. Nucleoside-Diphosphate Kinase (ATP:GDP) (EC 2.7.4.6), encoded by SESPA_RS20680 or WP_000963846.1.
- ATP + dIDP <-> ADP + dITP(4-) in the cytosol. Nucleoside-Diphosphate Kinase (ATP:DIDP) (EC 2.7.4.6), encoded by WP_000963846.1.
- ATP + Nucleoside phosphate <-> ADP + Nucleoside diphosphate in the cytosol. ATP:nucleoside-phosphate phosphotransferase, encoded by SESPA_RS25995 or WP_000046966.1.
- dAMP(2-) + H2O -> 2-deoxyadenosine + phosphate in the cytosol. 5-Nucleotidase (dAMP) (EC 3.1.3.5, 3.1.3.89), encoded by SESPA_RS27675 or SESPA_RS11295 or SESPA_RS09125.
- 2-deoxyadenosine + H2O + H+ -> Deoxyinosine + Ammonium in the cytosol. Deoxyadenosine Deaminase (EC 3.5.4.4), encoded by SESPA_RS15670 or WP_000565569.1.
- AMP + H2O -> Adenosine + phosphate in the cytosol. 5-Nucleotidase (AMP) (EC 3.1.3.5), encoded by SESPA_RS27675 or SESPA_RS11295 or SESPA_RS09125.
- Adenosine + ATP -> ADP + AMP + H+ in the cytosol. Adenosine Kinase (EC 2.7.1.20, 2.7.1.74), encoded by WP_001270913.1 or SESPA_RS09635.
- dGMP + H2O -> Deoxyguanosine + phosphate in the cytosol. 5-Nucleotidase (dGMP) (EC 3.1.3.5, 3.1.3.89), encoded by SESPA_RS27675 or SESPA_RS09125 or SESPA_RS11295.
- 3,5-cyclic GMP(1-) + H2O -> GMP + H+ in the cytosol. 3, 5-Cyclic-Nucleotide Phosphodiesterase (EC 3.1.4.17, 3.1.4.35), encoded by SESPA_RS23310.
- ATP + GMP <-> ADP + GDP in the cytosol. Guanylate Kinase (GMP:ATP) (EC 2.7.4.8), encoded by (WP_000046966.1 or SESPA_RS25995) or (WP_000046966.1 or SESPA_RS25995).
- dATP + GMP <-> dADP + GDP in the cytosol. guanylate kinase (GMPdATP) (EC 2.7.4.8), encoded by WP_000046966.1 or SESPA_RS25995.
- AMP + dATP <-> ADP + dADP in the cytosol. adenylate kinase (dATP), encoded by 439846.4.989_17.peg.
- ATP + dADP <-> ADP + dATP in the cytosol. Nucleoside-Diphosphate Kinase (ATP:dADP) (EC 2.7.4.6), encoded by SESPA_RS20680 or WP_000963846.1.
- ATP + dAMP(2-) <-> ADP + dADP in the cytosol. ATP:AMP Phosphotransferase Ec:2.7.4.11, encoded by SESPA_RS11265 or SESPA_RS28175 or WP_001220237.1.
- GMP + 2 H+ + NADPH -> IMP + NADP+ + Ammonium in the cytosol. GMP Reductase (EC 1.7.1.7), encoded by 439846.4.633.peg.
- L-aspartate + GTP + IMP -> N6-(1,2-Dicarboxyethyl)-AMP + GDP + 2 H+ + phosphate in the cytosol. Adenylosuccinate Synthase (EC 6.3.4.4), encoded by 439846.4.235.peg.
- H2O + IMP + NAD+ -> H+ + NADH + Xanthosine 5-phosphate in the cytosol. IMP Dehydrogenase (EC 1.1.1.205), encoded by 439846.4.3054_19.peg.
- ATP + L-glutamine + H2O + Xanthosine 5-phosphate -> AMP + L-glutamate + GMP + 2 H+ + Diphosphate in the cytosol. GMP Synthase (EC 6.3.5.2), encoded by 439846.4.3055_17.peg.
- GMP + H2O -> Guanosine + phosphate in the cytosol. 5-Nucleotidase (GMP) (EC 3.1.3.5), encoded by SESPA_RS27675 or SESPA_RS11295 or SESPA_RS09125.
- Guanosine + H2O -> Guanine + D-ribose in the cytosol. Guanosine ribohydrolase (EC 3.2.2.1), encoded by SESPA_RS09210.
- ATP + Guanosine -> ADP + GMP + H+ in the cytosol. guanosine kinase (EC 2.7.1.73), encoded by SESPA_RS11280.
- Guanosine + H2O + H+ <-> Ammonium + xanthosine in the cytosol. Guanosine Aminohydrolase (EC 3.5.4.15), encoded by SESPA_RS18580.
- H2O + xanthosine -> D-ribose + Xanthine in the cytosol. Xanthosine hydrolase (EC 3.2.2.8), encoded by SESPA_RS09210.
- H2O + Xanthosine 5-phosphate -> phosphate + xanthosine in the cytosol. 5-Nucleotidase (XMP) (EC 3.1.3.5), encoded by SESPA_RS27675 or SESPA_RS11295 or SESPA_RS09125.
- ADP + Reduced thioredoxin -> dADP + H2O + Oxidized thioredoxin in the cytosol. Ribonucleoside-Diphosphate Reductase (ADP) (EC 1.17.4.1), encoded by SESPA_RS19500 or (SESPA_RS21545 and SESPA_RS21535 and SESPA_RS21540) or SESPA_RS19495.
- GDP + Reduced thioredoxin -> dGDP + H2O + Oxidized thioredoxin in the cytosol. Ribonucleoside-Diphosphate Reductase (GDP) (EC 1.17.4.1), encoded by SESPA_RS19500 or (SESPA_RS21540 and SESPA_RS21545 and SESPA_RS21535) or SESPA_RS19495.
- Reduced thioredoxin + UDP -> dUDP + H2O + Oxidized thioredoxin in the cytosol. Ribonucleoside-Diphosphate Reductase (UDP) (EC 1.17.4.1), encoded by SESPA_RS19500 or (SESPA_RS21540 and SESPA_RS21545 and SESPA_RS21535) or SESPA_RS19495.
- ATP + Reduced thioredoxin -> dATP + H2O + Oxidized thioredoxin in the cytosol. ribonucleoside-triphosphate reductase (ATP) (EC 1.17.4.2), encoded by SESPA_RS08270.
- GTP + Reduced thioredoxin -> dGTP + H2O + Oxidized thioredoxin in the cytosol. ribonucleoside-triphosphate reductase (GTP) (EC 1.17.4.2), encoded by SESPA_RS08270.
- ATP + H+ + sulfate -> 5-adenylyl sulfate(2-) + Diphosphate in the cytosol. Sulfate Adenylyltransferase (EC 2.7.7.4), encoded by 439846.4.3389_9.peg or 439846.4.3390_10.peg.
- 5-adenylyl sulfate(2-) + ATP -> ADP + H+ + Phosphoadenosine phosphosulfate in the cytosol. Adenylyl-Sulfate Kinase (EC 2.7.1.25), encoded by 439846.4.3388.peg.
- H2O + Phosphoadenosine phosphosulfate -> 5-adenylyl sulfate(2-) + phosphate in the cytosol. 3, 5-Bisphosphate Nucleotidase (Paps) (EC 3.1.3.7), encoded by WP_001241924.1.
- ATP + Thymidine -> ADP + dTMP + H+ in the cytosol. Thymidine Kinase (ATP:Thymidine) (EC 2.7.1.145, 2.7.1.21), encoded by (WP_000068097.1 or SESPA_RS17040) or WP_001173663.1.
- ATP + UMP <-> ADP + UDP in the cytosol. UMP Kinase (EC 2.7.4.14, 2.7.4.22, 2.7.4.4), encoded by (WP_001220237.1 or SESPA_RS28175 or SESPA_RS11265) or (WP_000046966.1 or SESPA_RS25995).
- Cytidine + ITP(3-) -> CMP + H+ + IDP(3-) in the cytosol. ITPcytidine 5-phosphotransferase (EC 2.7.4.14), encoded by (SESPA_RS13435 or WP_000125006.1) or (WP_000806789.1 or SESPA_RS22340).
- ATP + IDP(3-) <-> ADP + ITP(3-) in the cytosol. Nucleoside-Diphosphate Kinase (ATP:IDP) (EC 2.7.4.6), encoded by SESPA_RS20680 or WP_000963846.1.